Organism: Bos taurus
Category: Metabolic
Propagated by homology from PW025908

Description:
A triglyceride (TG, triacylglycerol, TAG, or triacylglyceride) is an ester derived from glycerol and three fatty acids. Triglycerides are the main constituents of body fat in humans and other animals, as well as vegetable fat. They are also present in the blood to enable the bidirectional transference of adipose fat and blood glucose from the liver, and are a major component of human skin oils. (Wikipedia) De novo biosynthesis of triglycerides is also known as the phosphatidic acid pathway, and it is mainly associated with the liver and adipose tissue. All membrane-localized enzymes are coloured dark green in the image. First, dihydroxyacetone phosphate (or glycerone phosphate) from glycolysis is used by the cytosolic enzyme glycerol-3-phosphate dehydrogenase [NAD(+)] to synthesize sn-glycerol 3-phosphate. Second, the mitochondrial outer membrane enzyme glycerol-3-phosphate acyltransferase esterifies an acyl-group to the sn-1 position of sn-glycerol 3-phosphate to form 1-acyl-sn-glycerol 3-phosphate (lysophosphatidic acid or LPA). The next three steps are localized to the endoplasmic reticulum membrane. The enzyme 1-acyl-sn-glycerol-3-phosphate acyltransferase converts LPA into phosphatidic acid (1,2-diacyl-sn-glycerol 3-phosphate) by esterifying an acyl-group to the sn-2 position of the glycerol backbone. Next, magnesium-dependent phosphatidate phosphatase catalyzes the conversion of phosphatidic acid into diacylglycerol. Last, the enzyme diacylglycerol O-acyltransferase synthesizes triacylglycerol from diacylglycerol and a fatty acyl-CoA.

Reactions among these elements:
1. Dihydroxyacetone phosphate + NADH => Glycerol 3-phosphate + NAD; catalysed by Glycerol-3-phosphate dehydrogenase [NAD(+)], cytoplasmic (GPD1)
2. Docosadienoyl-CoA + Glycerol 3-phosphate => Coenzyme A + LysoPA(22:2(13Z,16Z)/0:0); catalysed by Glycerol-3-phosphate acyltransferase (GNPAT)
3. LysoPA(22:2(13Z,16Z)/0:0) + Tetracosanoyl-CoA   => Coenzyme A + PA(22:2(13Z,16Z)/24:0); catalysed by 1-Acyl-sn-glycerol-3-phosphate acyltransferase (AGPAT1)
4. PA(22:2(13Z,16Z)/24:0) + Water => DG(22:2(13Z,16Z)/24:0/0:0) + Phosphate; catalysed by Phosphatidate phosphatase
5. DG(22:2(13Z,16Z)/24:0/0:0) + Stearidonoyl-CoA => TG(22:2(13Z,16Z)/24:0/18:4(6Z,9Z,12Z,15Z)) + Coenzyme A; catalysed by Diacylglycerol O-acyltransferase

Proteins:
Glycerol-3-phosphate dehydrogenase [NAD(+)], cytoplasmic (GPD1, Q5EA88)

Metabolites:
Coenzyme A; DG(22:2(13Z,16Z)/24:0/0:0); Dihydroxyacetone phosphate; Docosadienoyl-CoA; Glycerol 3-phosphate; Hydrogen Ion; LysoPA(22:2(13Z,16Z)/0:0); NAD; NADH; PA(22:2(13Z,16Z)/24:0); Phosphate; Stearidonoyl-CoA; Tetracosanoyl-CoA  ; TG(22:2(13Z,16Z)/24:0/18:4(6Z,9Z,12Z,15Z)); Water

Pathway: De Novo Triacylglycerol Biosynthesis TG(22:2(13Z,16Z)/24:0/18:4(6Z,9Z,12Z,15Z)) (PW158957)